One subsystem of SGB_006 (petemeng/metagenomics-best-practices), a genome-scale metabolic model of an organism or community that the file does not name: 5 reactions and 3 genes.

reaction | equation | compartment | EC | gene rule | PMID
alpha-D-Glucose 1-phosphate 1,6-phosphomutase | Glucose-1-phosphate ⇌ D-glucose-6-phosphate | cytosol | 5.4.2.2 | SGB_006__k141_12393_5 or SGB_006__k141_52449_5 | -
D-Ribose 1,5-phosphomutase | Ribose 1-phosphate ⇌ ribose-5-phosphate | cytosol | 5.4.2.7 | SGB_006__k141_12393_5 or SGB_006__k141_27611_5 or SGB_006__k141_52449_5 | -
alpha-D-Hexose 1-phosphate 1,6-phosphomutase | alpha-D-Hexose 1-phosphate ⇌ alpha-D-Hexose 6-phosphate | cytosol | 5.4.2.2 | SGB_006__k141_12393_5 or SGB_006__k141_52449_5 | -
alpha-D-glucose 1,6-phosphomutase | Glucose-1-phosphate ⇌ beta-D-Glucose 6-phosphate | cytosol | 5.4.2.2 | SGB_006__k141_12393_5 or SGB_006__k141_52449_5 | -
D-Ribose 1,5-phosphomutase | Ribose 1-phosphate ⇌ alpha-D-Ribose 5-phosphate | cytosol | 5.4.2.7 | SGB_006__k141_12393_5 or SGB_006__k141_27611_5 or SGB_006__k141_52449_5 | -

Subsystem: CDP-6-deoxy-D-gulose biosynthesis